1260.177 (emmamglass/PATHGENN): Chloroalkane and chloroalkene degradation
Organism: Finegoldia magna
4 reactions and 4 genes.
The model file names no subsystems; reactions are grouped by the subsystem or pathway that their identifiers have in BiGG, VMH, KEGG or MetaCyc, so a group may be only a fragment of its pathway.
Gene identifiers with a prefix, such as sbu:SpiBuddy_2716, appear to be sequence matches in KEGG and can belong to other species.

1. cis-3-Chloro-2-propene-1-ol:NAD+ oxidoreductase (rxn14089_c), EC 1.1.1.1
   cis-3-Chloro-2-propene-1-ol + NAD <=> cis-3-Chloroallyl aldehyde + NADH + H+  (cytosol)
   Genes: sbu:SpiBuddy_2716

2. rxn06890 (rxn06890_c), EC 1.2.1.3
   H2O + cis-3-Chloroallyl aldehyde => cis-3-Chloroacrylic acid + 3 H+  (cytosol)
   Genes: fma:FMG_1327

3. Chloroacetaldehyde:NAD+ oxidoreductase (rxn03598_c), EC 1.2.1.-, 1.2.1.3
   2-Chloroethanal + H2O + NAD <=> Chloroacetic acid + NADH + 2 H+  (cytosol)
   Genes: fma:FMG_1327

4. Reduced Ferredoxin:Acetylene Oxidoreductase (Atp-Hydrolysing) (rxn06926_c), EC 1.18.6.1
   Ethyne + H2O + ATP + H+ + Reducedferredoxin <=> Ethylene + ADP + Phosphate + Oxidizedferredoxin  (cytosol)
   Genes: mey:TM49_15590 or fva:FV113G1_32030